# cAMP-specific 3',5'-cyclic phosphodiesterase 4D (gene PDE4D, UniProt Q08499, HMDBP00636, locus 5q12); also called DPDE3, PDE43 (part 7 of 11)

Organism: Homo sapiens

## Associated metabolites
PA(20:5(5Z,8Z,10E,14Z,17Z)-OH(12)/i-20:0); PA(20:5(5Z,8Z,10E,14Z,17Z)-OH(12)/i-21:0); PA(20:5(5Z,8Z,10E,14Z,17Z)-OH(12)/i-22:0); PA(20:5(5Z,8Z,10E,14Z,17Z)-OH(12)/i-24:0); PA(20:5(5Z,8Z,10E,14Z,17Z)-OH(12)/P-16:0); PA(20:5(5Z,8Z,11Z,14Z,16E)-OH(18)/10:0); PA(20:5(5Z,8Z,11Z,14Z,16E)-OH(18)/12:0); PA(20:5(5Z,8Z,11Z,14Z,16E)-OH(18)/13:0); PA(20:5(5Z,8Z,11Z,14Z,16E)-OH(18)/14:0); PA(20:5(5Z,8Z,11Z,14Z,16E)-OH(18)/14:1(9Z)); PA(20:5(5Z,8Z,11Z,14Z,16E)-OH(18)/15:0); PA(20:5(5Z,8Z,11Z,14Z,16E)-OH(18)/16:0); PA(20:5(5Z,8Z,11Z,14Z,16E)-OH(18)/16:1(9Z)); PA(20:5(5Z,8Z,11Z,14Z,16E)-OH(18)/17:0); PA(20:5(5Z,8Z,11Z,14Z,16E)-OH(18)/18:0); PA(20:5(5Z,8Z,11Z,14Z,16E)-OH(18)/18:1(11Z)); PA(20:5(5Z,8Z,11Z,14Z,16E)-OH(18)/18:1(9Z)); PA(20:5(5Z,8Z,11Z,14Z,16E)-OH(18)/18:2(9Z,11Z)); PA(20:5(5Z,8Z,11Z,14Z,16E)-OH(18)/18:2(9Z,12Z)); PA(20:5(5Z,8Z,11Z,14Z,16E)-OH(18)/18:3(6Z,9Z,12Z)); PA(20:5(5Z,8Z,11Z,14Z,16E)-OH(18)/18:3(9Z,12Z,15Z)); PA(20:5(5Z,8Z,11Z,14Z,16E)-OH(18)/18:4(6Z,9Z,12Z,15Z)); PA(20:5(5Z,8Z,11Z,14Z,16E)-OH(18)/19:0); PA(20:5(5Z,8Z,11Z,14Z,16E)-OH(18)/19:2(10Z,13Z)); PA(20:5(5Z,8Z,11Z,14Z,16E)-OH(18)/20:0); PA(20:5(5Z,8Z,11Z,14Z,16E)-OH(18)/20:1(11Z)); PA(20:5(5Z,8Z,11Z,14Z,16E)-OH(18)/20:2(11Z,14Z)); PA(20:5(5Z,8Z,11Z,14Z,16E)-OH(18)/20:3(5Z,8Z,11Z)); PA(20:5(5Z,8Z,11Z,14Z,16E)-OH(18)/20:3(8Z,11Z,14Z)); PA(20:5(5Z,8Z,11Z,14Z,16E)-OH(18)/20:4(5Z,8Z,11Z,14Z)); PA(20:5(5Z,8Z,11Z,14Z,16E)-OH(18)/20:4(8Z,11Z,14Z,17Z)); PA(20:5(5Z,8Z,11Z,14Z,16E)-OH(18)/20:5(5Z,8Z,11Z,14Z,17Z)); PA(20:5(5Z,8Z,11Z,14Z,16E)-OH(18)/21:0); PA(20:5(5Z,8Z,11Z,14Z,16E)-OH(18)/22:0); PA(20:5(5Z,8Z,11Z,14Z,16E)-OH(18)/22:1(13Z)); PA(20:5(5Z,8Z,11Z,14Z,16E)-OH(18)/22:2(13Z,16Z)); PA(20:5(5Z,8Z,11Z,14Z,16E)-OH(18)/22:4(7Z,10Z,13Z,16Z)); PA(20:5(5Z,8Z,11Z,14Z,16E)-OH(18)/22:5(4Z,7Z,10Z,13Z,16Z)); PA(20:5(5Z,8Z,11Z,14Z,16E)-OH(18)/22:5(7Z,10Z,13Z,16Z,19Z)); PA(20:5(5Z,8Z,11Z,14Z,16E)-OH(18)/22:6(4Z,7Z,10Z,13Z,16Z,19Z)); PA(20:5(5Z,8Z,11Z,14Z,16E)-OH(18)/24:0); PA(20:5(5Z,8Z,11Z,14Z,16E)-OH(18)/24:1(15Z)); PA(20:5(5Z,8Z,11Z,14Z,16E)-OH(18)/2:0); PA(20:5(5Z,8Z,11Z,14Z,16E)-OH(18)/8:0); PA(20:5(5Z,8Z,11Z,14Z,16E)-OH(18)/a-13:0); PA(20:5(5Z,8Z,11Z,14Z,16E)-OH(18)/a-15:0); PA(20:5(5Z,8Z,11Z,14Z,16E)-OH(18)/a-17:0); PA(20:5(5Z,8Z,11Z,14Z,16E)-OH(18)/a-21:0); PA(20:5(5Z,8Z,11Z,14Z,16E)-OH(18)/a-25:0); PA(20:5(5Z,8Z,11Z,14Z,16E)-OH(18)/i-12:0); PA(20:5(5Z,8Z,11Z,14Z,16E)-OH(18)/i-13:0); PA(20:5(5Z,8Z,11Z,14Z,16E)-OH(18)/i-14:0); PA(20:5(5Z,8Z,11Z,14Z,16E)-OH(18)/i-15:0); PA(20:5(5Z,8Z,11Z,14Z,16E)-OH(18)/i-16:0); PA(20:5(5Z,8Z,11Z,14Z,16E)-OH(18)/i-17:0); PA(20:5(5Z,8Z,11Z,14Z,16E)-OH(18)/i-18:0); PA(20:5(5Z,8Z,11Z,14Z,16E)-OH(18)/i-19:0); PA(20:5(5Z,8Z,11Z,14Z,16E)-OH(18)/i-20:0); PA(20:5(5Z,8Z,11Z,14Z,16E)-OH(18)/i-21:0); PA(20:5(5Z,8Z,11Z,14Z,16E)-OH(18)/i-22:0); PA(20:5(5Z,8Z,11Z,14Z,16E)-OH(18)/i-24:0); PA(20:5(5Z,8Z,11Z,14Z,16E)-OH(18)/P-16:0); PA(20:5(5Z,8Z,11Z,14Z,16E)-OH(18R)/10:0); PA(20:5(5Z,8Z,11Z,14Z,16E)-OH(18R)/12:0); PA(20:5(5Z,8Z,11Z,14Z,16E)-OH(18R)/13:0); PA(20:5(5Z,8Z,11Z,14Z,16E)-OH(18R)/14:0); PA(20:5(5Z,8Z,11Z,14Z,16E)-OH(18R)/14:1(9Z)); PA(20:5(5Z,8Z,11Z,14Z,16E)-OH(18R)/15:0); PA(20:5(5Z,8Z,11Z,14Z,16E)-OH(18R)/16:0); PA(20:5(5Z,8Z,11Z,14Z,16E)-OH(18R)/16:1(9Z)); PA(20:5(5Z,8Z,11Z,14Z,16E)-OH(18R)/17:0); PA(20:5(5Z,8Z,11Z,14Z,16E)-OH(18R)/18:0); PA(20:5(5Z,8Z,11Z,14Z,16E)-OH(18R)/18:1(11Z)); PA(20:5(5Z,8Z,11Z,14Z,16E)-OH(18R)/18:1(9Z)); PA(20:5(5Z,8Z,11Z,14Z,16E)-OH(18R)/18:2(9Z,11Z)); PA(20:5(5Z,8Z,11Z,14Z,16E)-OH(18R)/18:2(9Z,12Z)); PA(20:5(5Z,8Z,11Z,14Z,16E)-OH(18R)/18:3(6Z,9Z,12Z)); PA(20:5(5Z,8Z,11Z,14Z,16E)-OH(18R)/18:3(9Z,12Z,15Z)); PA(20:5(5Z,8Z,11Z,14Z,16E)-OH(18R)/18:4(6Z,9Z,12Z,15Z)); PA(20:5(5Z,8Z,11Z,14Z,16E)-OH(18R)/19:0); PA(20:5(5Z,8Z,11Z,14Z,16E)-OH(18R)/19:2(10Z,13Z)); PA(20:5(5Z,8Z,11Z,14Z,16E)-OH(18R)/20:0); PA(20:5(5Z,8Z,11Z,14Z,16E)-OH(18R)/20:1(11Z)); PA(20:5(5Z,8Z,11Z,14Z,16E)-OH(18R)/20:2(11Z,14Z)); PA(20:5(5Z,8Z,11Z,14Z,16E)-OH(18R)/20:3(5Z,8Z,11Z)); PA(20:5(5Z,8Z,11Z,14Z,16E)-OH(18R)/20:3(8Z,11Z,14Z)); PA(20:5(5Z,8Z,11Z,14Z,16E)-OH(18R)/20:4(5Z,8Z,11Z,14Z)); PA(20:5(5Z,8Z,11Z,14Z,16E)-OH(18R)/20:4(8Z,11Z,14Z,17Z)); PA(20:5(5Z,8Z,11Z,14Z,16E)-OH(18R)/20:5(5Z,8Z,11Z,14Z,17Z)); PA(20:5(5Z,8Z,11Z,14Z,16E)-OH(18R)/21:0); PA(20:5(5Z,8Z,11Z,14Z,16E)-OH(18R)/22:0); PA(20:5(5Z,8Z,11Z,14Z,16E)-OH(18R)/22:1(13Z)); PA(20:5(5Z,8Z,11Z,14Z,16E)-OH(18R)/22:2(13Z,16Z)); PA(20:5(5Z,8Z,11Z,14Z,16E)-OH(18R)/22:4(7Z,10Z,13Z,16Z)); PA(20:5(5Z,8Z,11Z,14Z,16E)-OH(18R)/22:5(4Z,7Z,10Z,13Z,16Z)); PA(20:5(5Z,8Z,11Z,14Z,16E)-OH(18R)/22:5(7Z,10Z,13Z,16Z,19Z)); PA(20:5(5Z,8Z,11Z,14Z,16E)-OH(18R)/22:6(4Z,7Z,10Z,13Z,16Z,19Z)); PA(20:5(5Z,8Z,11Z,14Z,16E)-OH(18R)/24:0); PA(20:5(5Z,8Z,11Z,14Z,16E)-OH(18R)/24:1(15Z)); PA(20:5(5Z,8Z,11Z,14Z,16E)-OH(18R)/2:0); PA(20:5(5Z,8Z,11Z,14Z,16E)-OH(18R)/8:0); PA(20:5(5Z,8Z,11Z,14Z,16E)-OH(18R)/a-13:0); PA(20:5(5Z,8Z,11Z,14Z,16E)-OH(18R)/a-15:0); PA(20:5(5Z,8Z,11Z,14Z,16E)-OH(18R)/a-17:0); PA(20:5(5Z,8Z,11Z,14Z,16E)-OH(18R)/a-21:0); PA(20:5(5Z,8Z,11Z,14Z,16E)-OH(18R)/a-25:0); PA(20:5(5Z,8Z,11Z,14Z,16E)-OH(18R)/i-12:0); PA(20:5(5Z,8Z,11Z,14Z,16E)-OH(18R)/i-13:0); PA(20:5(5Z,8Z,11Z,14Z,16E)-OH(18R)/i-14:0); PA(20:5(5Z,8Z,11Z,14Z,16E)-OH(18R)/i-15:0); PA(20:5(5Z,8Z,11Z,14Z,16E)-OH(18R)/i-16:0); PA(20:5(5Z,8Z,11Z,14Z,16E)-OH(18R)/i-17:0); PA(20:5(5Z,8Z,11Z,14Z,16E)-OH(18R)/i-18:0); PA(20:5(5Z,8Z,11Z,14Z,16E)-OH(18R)/i-19:0); PA(20:5(5Z,8Z,11Z,14Z,16E)-OH(18R)/i-20:0); PA(20:5(5Z,8Z,11Z,14Z,16E)-OH(18R)/i-21:0); PA(20:5(5Z,8Z,11Z,14Z,16E)-OH(18R)/i-22:0); PA(20:5(5Z,8Z,11Z,14Z,16E)-OH(18R)/i-24:0); PA(20:5(5Z,8Z,11Z,14Z,16E)-OH(18R)/P-16:0); PA(20:5(5Z,8Z,11Z,14Z,17Z)/14:0); PA(20:5(5Z,8Z,11Z,14Z,17Z)/14:1(9Z)); PA(20:5(5Z,8Z,11Z,14Z,17Z)/15:0); PA(20:5(5Z,8Z,11Z,14Z,17Z)/16:0); PA(20:5(5Z,8Z,11Z,14Z,17Z)/16:1(9Z)); PA(20:5(5Z,8Z,11Z,14Z,17Z)/18:0); PA(20:5(5Z,8Z,11Z,14Z,17Z)/18:1(11Z)); PA(20:5(5Z,8Z,11Z,14Z,17Z)/18:1(12Z)-2OH(9,10)); PA(20:5(5Z,8Z,11Z,14Z,17Z)/18:1(12Z)-O(9S,10R)); PA(20:5(5Z,8Z,11Z,14Z,17Z)/18:1(9Z)); PA(20:5(5Z,8Z,11Z,14Z,17Z)/18:1(9Z)-O(12,13)); PA(20:5(5Z,8Z,11Z,14Z,17Z)/18:2(10E,12Z)+=O(9)); PA(20:5(5Z,8Z,11Z,14Z,17Z)/18:2(9Z,11E)+=O(13)); PA(20:5(5Z,8Z,11Z,14Z,17Z)/18:2(9Z,12Z)); PA(20:5(5Z,8Z,11Z,14Z,17Z)/18:3(10,12,15)-OH(9)); PA(20:5(5Z,8Z,11Z,14Z,17Z)/18:3(6Z,9Z,12Z)); PA(20:5(5Z,8Z,11Z,14Z,17Z)/18:3(9,11,15)-OH(13)); PA(20:5(5Z,8Z,11Z,14Z,17Z)/18:3(9Z,12Z,15Z)); PA(20:5(5Z,8Z,11Z,14Z,17Z)/18:4(6Z,9Z,12Z,15Z)); PA(20:5(5Z,8Z,11Z,14Z,17Z)/20:0); PA(20:5(5Z,8Z,11Z,14Z,17Z)/20:1(11Z)); PA(20:5(5Z,8Z,11Z,14Z,17Z)/20:2(11Z,14Z)); PA(20:5(5Z,8Z,11Z,14Z,17Z)/20:3(5Z,11Z,14Z)-O(8,9)); PA(20:5(5Z,8Z,11Z,14Z,17Z)/20:3(5Z,8Z,11Z)); PA(20:5(5Z,8Z,11Z,14Z,17Z)/20:3(5Z,8Z,11Z)-O(14R,15S)); PA(20:5(5Z,8Z,11Z,14Z,17Z)/20:3(5Z,8Z,14Z)-O(11S,12R)); PA(20:5(5Z,8Z,11Z,14Z,17Z)/20:3(6,8,11)-OH(5)); PA(20:5(5Z,8Z,11Z,14Z,17Z)/20:3(8Z,11Z,14Z)); PA(20:5(5Z,8Z,11Z,14Z,17Z)/20:3(8Z,11Z,14Z)-2OH(5,6)); PA(20:5(5Z,8Z,11Z,14Z,17Z)/20:3(8Z,11Z,14Z)-O(5,6)); PA(20:5(5Z,8Z,11Z,14Z,17Z)/20:4(5E,8Z,12Z,14Z)-OH(11R)); PA(20:5(5Z,8Z,11Z,14Z,17Z)/20:4(5Z,7E,11Z,14Z)-OH(9)); PA(20:5(5Z,8Z,11Z,14Z,17Z)/20:4(5Z,8Z,10E,14Z)-OH(12S)); PA(20:5(5Z,8Z,11Z,14Z,17Z)/20:4(5Z,8Z,11Z,13E)+=O(15)); PA(20:5(5Z,8Z,11Z,14Z,17Z)/20:4(5Z,8Z,11Z,13E)-OH(15S)); PA(20:5(5Z,8Z,11Z,14Z,17Z)/20:4(5Z,8Z,11Z,14Z)); PA(20:5(5Z,8Z,11Z,14Z,17Z)/20:4(5Z,8Z,11Z,14Z)-OH(16R)); PA(20:5(5Z,8Z,11Z,14Z,17Z)/20:4(5Z,8Z,11Z,14Z)-OH(17)); PA(20:5(5Z,8Z,11Z,14Z,17Z)/20:4(5Z,8Z,11Z,14Z)-OH(18R)); PA(20:5(5Z,8Z,11Z,14Z,17Z)/20:4(5Z,8Z,11Z,14Z)-OH(19S)); PA(20:5(5Z,8Z,11Z,14Z,17Z)/20:4(5Z,8Z,11Z,14Z)-OH(20)); PA(20:5(5Z,8Z,11Z,14Z,17Z)/20:4(6E,8Z,11Z,13E)-2OH(5S,15S)); PA(20:5(5Z,8Z,11Z,14Z,17Z)/20:4(6E,8Z,11Z,14Z)+=O(5)); PA(20:5(5Z,8Z,11Z,14Z,17Z)/20:4(6E,8Z,11Z,14Z)-OH(5S)); PA(20:5(5Z,8Z,11Z,14Z,17Z)/20:4(6Z,8E,10E,14Z)-2OH(5S,12R)); PA(20:5(5Z,8Z,11Z,14Z,17Z)/20:4(7E,9E,11Z,13E)-3OH(5S,6R,15S)); PA(20:5(5Z,8Z,11Z,14Z,17Z)/20:4(8Z,11Z,14Z,17Z)); PA(20:5(5Z,8Z,11Z,14Z,17Z)/20:4(8Z,11Z,14Z,17Z)-2OH(5S,6R)); PA(20:5(5Z,8Z,11Z,14Z,17Z)/20:5(5Z,8Z,10E,14Z,17Z)-OH(12)); PA(20:5(5Z,8Z,11Z,14Z,17Z)/20:5(5Z,8Z,11Z,14Z,16E)-OH(18)); PA(20:5(5Z,8Z,11Z,14Z,17Z)/20:5(5Z,8Z,11Z,14Z,16E)-OH(18R)); PA(20:5(5Z,8Z,11Z,14Z,17Z)/20:5(5Z,8Z,11Z,14Z,17Z)); PA(20:5(5Z,8Z,11Z,14Z,17Z)/20:5(6E,8Z,11Z,14Z,17Z)-OH(5)); PA(20:5(5Z,8Z,11Z,14Z,17Z)/20:5(7Z,9Z,11E,13E,17Z)-3OH(5,6,15)); PA(20:5(5Z,8Z,11Z,14Z,17Z)/22:0); PA(20:5(5Z,8Z,11Z,14Z,17Z)/22:1(13Z)); PA(20:5(5Z,8Z,11Z,14Z,17Z)/22:2(13Z,16Z)); PA(20:5(5Z,8Z,11Z,14Z,17Z)/22:4(7Z,10Z,13Z,16Z)); PA(20:5(5Z,8Z,11Z,14Z,17Z)/22:5(4Z,7Z,10Z,13Z,16Z)); PA(20:5(5Z,8Z,11Z,14Z,17Z)/22:5(4Z,7Z,10Z,13Z,19Z)-O(16,17)); PA(20:5(5Z,8Z,11Z,14Z,17Z)/22:5(7Z,10Z,13Z,16Z,19Z)); PA(20:5(5Z,8Z,11Z,14Z,17Z)/22:6(4Z,7Z,10Z,12E,16Z,19Z)-OH(14)); PA(20:5(5Z,8Z,11Z,14Z,17Z)/22:6(4Z,7Z,10Z,13E,15E,19Z)-OH(17)); PA(20:5(5Z,8Z,11Z,14Z,17Z)/22:6(4Z,7Z,10Z,13Z,16Z,19Z)); PA(20:5(5Z,8Z,11Z,14Z,17Z)/22:6(4Z,7Z,11E,13Z,15E,19Z)-2OH(10S,17)); PA(20:5(5Z,8Z,11Z,14Z,17Z)/22:6(4Z,8Z,10Z,13Z,16Z,19Z)-OH(7)); PA(20:5(5Z,8Z,11Z,14Z,17Z)/22:6(5Z,7Z,10Z,13Z,16Z,19Z)-OH(4)); PA(20:5(5Z,8Z,11Z,14Z,17Z)/22:6(5Z,8E,10Z,13Z,15E,19Z)-2OH(7S, 17S)); PA(20:5(5Z,8Z,11Z,14Z,17Z)/24:0); PA(20:5(5Z,8Z,11Z,14Z,17Z)/24:1(15Z)); PA(20:5(5Z,8Z,11Z,14Z,17Z)/5-iso PGF2VI); PA(20:5(5Z,8Z,11Z,14Z,17Z)/6 keto-PGF1alpha); PA(20:5(5Z,8Z,11Z,14Z,17Z)/LTE4); PA(20:5(5Z,8Z,11Z,14Z,17Z)/PGD1); PA(20:5(5Z,8Z,11Z,14Z,17Z)/PGD2); PA(20:5(5Z,8Z,11Z,14Z,17Z)/PGE1); PA(20:5(5Z,8Z,11Z,14Z,17Z)/PGE2); PA(20:5(5Z,8Z,11Z,14Z,17Z)/PGF1alpha); PA(20:5(5Z,8Z,11Z,14Z,17Z)/PGF2alpha); PA(20:5(5Z,8Z,11Z,14Z,17Z)/PGJ2); PA(20:5(5Z,8Z,11Z,14Z,17Z)/TXB2); PA(20:5(6E,8Z,11Z,14Z,17Z)-OH(5)/10:0); PA(20:5(6E,8Z,11Z,14Z,17Z)-OH(5)/12:0); PA(20:5(6E,8Z,11Z,14Z,17Z)-OH(5)/13:0); PA(20:5(6E,8Z,11Z,14Z,17Z)-OH(5)/14:0); PA(20:5(6E,8Z,11Z,14Z,17Z)-OH(5)/14:1(9Z)); PA(20:5(6E,8Z,11Z,14Z,17Z)-OH(5)/15:0); PA(20:5(6E,8Z,11Z,14Z,17Z)-OH(5)/16:0); PA(20:5(6E,8Z,11Z,14Z,17Z)-OH(5)/16:1(9Z)); PA(20:5(6E,8Z,11Z,14Z,17Z)-OH(5)/17:0); PA(20:5(6E,8Z,11Z,14Z,17Z)-OH(5)/18:0); PA(20:5(6E,8Z,11Z,14Z,17Z)-OH(5)/18:1(11Z)); PA(20:5(6E,8Z,11Z,14Z,17Z)-OH(5)/18:1(9Z)); PA(20:5(6E,8Z,11Z,14Z,17Z)-OH(5)/18:2(9Z,11Z)); PA(20:5(6E,8Z,11Z,14Z,17Z)-OH(5)/18:2(9Z,12Z)); PA(20:5(6E,8Z,11Z,14Z,17Z)-OH(5)/18:3(6Z,9Z,12Z)); PA(20:5(6E,8Z,11Z,14Z,17Z)-OH(5)/18:3(9Z,12Z,15Z)); PA(20:5(6E,8Z,11Z,14Z,17Z)-OH(5)/18:4(6Z,9Z,12Z,15Z)); PA(20:5(6E,8Z,11Z,14Z,17Z)-OH(5)/19:0); PA(20:5(6E,8Z,11Z,14Z,17Z)-OH(5)/19:2(10Z,13Z)); PA(20:5(6E,8Z,11Z,14Z,17Z)-OH(5)/20:0); PA(20:5(6E,8Z,11Z,14Z,17Z)-OH(5)/20:1(11Z)); PA(20:5(6E,8Z,11Z,14Z,17Z)-OH(5)/20:2(11Z,14Z)); PA(20:5(6E,8Z,11Z,14Z,17Z)-OH(5)/20:3(5Z,8Z,11Z)); PA(20:5(6E,8Z,11Z,14Z,17Z)-OH(5)/20:3(8Z,11Z,14Z)); PA(20:5(6E,8Z,11Z,14Z,17Z)-OH(5)/20:4(5Z,8Z,11Z,14Z)); PA(20:5(6E,8Z,11Z,14Z,17Z)-OH(5)/20:4(8Z,11Z,14Z,17Z)); PA(20:5(6E,8Z,11Z,14Z,17Z)-OH(5)/20:5(5Z,8Z,11Z,14Z,17Z)); PA(20:5(6E,8Z,11Z,14Z,17Z)-OH(5)/21:0); PA(20:5(6E,8Z,11Z,14Z,17Z)-OH(5)/22:0); PA(20:5(6E,8Z,11Z,14Z,17Z)-OH(5)/22:1(13Z)); PA(20:5(6E,8Z,11Z,14Z,17Z)-OH(5)/22:2(13Z,16Z)); PA(20:5(6E,8Z,11Z,14Z,17Z)-OH(5)/22:4(7Z,10Z,13Z,16Z)); PA(20:5(6E,8Z,11Z,14Z,17Z)-OH(5)/22:5(4Z,7Z,10Z,13Z,16Z)); PA(20:5(6E,8Z,11Z,14Z,17Z)-OH(5)/22:5(7Z,10Z,13Z,16Z,19Z)); PA(20:5(6E,8Z,11Z,14Z,17Z)-OH(5)/22:6(4Z,7Z,10Z,13Z,16Z,19Z)); PA(20:5(6E,8Z,11Z,14Z,17Z)-OH(5)/24:0); PA(20:5(6E,8Z,11Z,14Z,17Z)-OH(5)/24:1(15Z)); PA(20:5(6E,8Z,11Z,14Z,17Z)-OH(5)/2:0); PA(20:5(6E,8Z,11Z,14Z,17Z)-OH(5)/8:0); PA(20:5(6E,8Z,11Z,14Z,17Z)-OH(5)/a-13:0); PA(20:5(6E,8Z,11Z,14Z,17Z)-OH(5)/a-15:0); PA(20:5(6E,8Z,11Z,14Z,17Z)-OH(5)/a-17:0); PA(20:5(6E,8Z,11Z,14Z,17Z)-OH(5)/a-21:0); PA(20:5(6E,8Z,11Z,14Z,17Z)-OH(5)/a-25:0); PA(20:5(6E,8Z,11Z,14Z,17Z)-OH(5)/i-12:0); PA(20:5(6E,8Z,11Z,14Z,17Z)-OH(5)/i-13:0); PA(20:5(6E,8Z,11Z,14Z,17Z)-OH(5)/i-14:0); PA(20:5(6E,8Z,11Z,14Z,17Z)-OH(5)/i-15:0); PA(20:5(6E,8Z,11Z,14Z,17Z)-OH(5)/i-16:0); PA(20:5(6E,8Z,11Z,14Z,17Z)-OH(5)/i-17:0); PA(20:5(6E,8Z,11Z,14Z,17Z)-OH(5)/i-18:0); PA(20:5(6E,8Z,11Z,14Z,17Z)-OH(5)/i-19:0); PA(20:5(6E,8Z,11Z,14Z,17Z)-OH(5)/i-20:0); PA(20:5(6E,8Z,11Z,14Z,17Z)-OH(5)/i-21:0); PA(20:5(6E,8Z,11Z,14Z,17Z)-OH(5)/i-22:0); PA(20:5(6E,8Z,11Z,14Z,17Z)-OH(5)/i-24:0); PA(20:5(6E,8Z,11Z,14Z,17Z)-OH(5)/P-16:0); PA(20:5(7Z,9Z,11E,13E,17Z)-3OH(5,6,15)/10:0); PA(20:5(7Z,9Z,11E,13E,17Z)-3OH(5,6,15)/12:0); PA(20:5(7Z,9Z,11E,13E,17Z)-3OH(5,6,15)/13:0); PA(20:5(7Z,9Z,11E,13E,17Z)-3OH(5,6,15)/14:0); PA(20:5(7Z,9Z,11E,13E,17Z)-3OH(5,6,15)/14:1(9Z)); PA(20:5(7Z,9Z,11E,13E,17Z)-3OH(5,6,15)/15:0); PA(20:5(7Z,9Z,11E,13E,17Z)-3OH(5,6,15)/16:0); PA(20:5(7Z,9Z,11E,13E,17Z)-3OH(5,6,15)/16:1(9Z)); PA(20:5(7Z,9Z,11E,13E,17Z)-3OH(5,6,15)/17:0); PA(20:5(7Z,9Z,11E,13E,17Z)-3OH(5,6,15)/18:0); PA(20:5(7Z,9Z,11E,13E,17Z)-3OH(5,6,15)/18:1(11Z)); PA(20:5(7Z,9Z,11E,13E,17Z)-3OH(5,6,15)/18:1(9Z)); PA(20:5(7Z,9Z,11E,13E,17Z)-3OH(5,6,15)/18:2(9Z,11Z)); PA(20:5(7Z,9Z,11E,13E,17Z)-3OH(5,6,15)/18:2(9Z,12Z)); PA(20:5(7Z,9Z,11E,13E,17Z)-3OH(5,6,15)/18:3(6Z,9Z,12Z)); PA(20:5(7Z,9Z,11E,13E,17Z)-3OH(5,6,15)/18:3(9Z,12Z,15Z)); PA(20:5(7Z,9Z,11E,13E,17Z)-3OH(5,6,15)/18:4(6Z,9Z,12Z,15Z)); PA(20:5(7Z,9Z,11E,13E,17Z)-3OH(5,6,15)/19:0); PA(20:5(7Z,9Z,11E,13E,17Z)-3OH(5,6,15)/19:2(10Z,13Z)); PA(20:5(7Z,9Z,11E,13E,17Z)-3OH(5,6,15)/20:0); PA(20:5(7Z,9Z,11E,13E,17Z)-3OH(5,6,15)/20:1(11Z)); PA(20:5(7Z,9Z,11E,13E,17Z)-3OH(5,6,15)/20:2(11Z,14Z)); PA(20:5(7Z,9Z,11E,13E,17Z)-3OH(5,6,15)/20:3(5Z,8Z,11Z)); PA(20:5(7Z,9Z,11E,13E,17Z)-3OH(5,6,15)/20:3(8Z,11Z,14Z)); PA(20:5(7Z,9Z,11E,13E,17Z)-3OH(5,6,15)/20:4(5Z,8Z,11Z,14Z)); PA(20:5(7Z,9Z,11E,13E,17Z)-3OH(5,6,15)/20:4(8Z,11Z,14Z,17Z)); PA(20:5(7Z,9Z,11E,13E,17Z)-3OH(5,6,15)/20:5(5Z,8Z,11Z,14Z,17Z)); PA(20:5(7Z,9Z,11E,13E,17Z)-3OH(5,6,15)/21:0); PA(20:5(7Z,9Z,11E,13E,17Z)-3OH(5,6,15)/22:0); PA(20:5(7Z,9Z,11E,13E,17Z)-3OH(5,6,15)/22:1(13Z)); PA(20:5(7Z,9Z,11E,13E,17Z)-3OH(5,6,15)/22:2(13Z,16Z)); PA(20:5(7Z,9Z,11E,13E,17Z)-3OH(5,6,15)/22:4(7Z,10Z,13Z,16Z)); PA(20:5(7Z,9Z,11E,13E,17Z)-3OH(5,6,15)/22:5(4Z,7Z,10Z,13Z,16Z)); PA(20:5(7Z,9Z,11E,13E,17Z)-3OH(5,6,15)/22:5(7Z,10Z,13Z,16Z,19Z)); PA(20:5(7Z,9Z,11E,13E,17Z)-3OH(5,6,15)/22:6(4Z,7Z,10Z,13Z,16Z,19Z)); PA(20:5(7Z,9Z,11E,13E,17Z)-3OH(5,6,15)/24:0); PA(20:5(7Z,9Z,11E,13E,17Z)-3OH(5,6,15)/24:1(15Z)); PA(20:5(7Z,9Z,11E,13E,17Z)-3OH(5,6,15)/2:0); PA(20:5(7Z,9Z,11E,13E,17Z)-3OH(5,6,15)/8:0); PA(20:5(7Z,9Z,11E,13E,17Z)-3OH(5,6,15)/a-13:0); PA(20:5(7Z,9Z,11E,13E,17Z)-3OH(5,6,15)/a-15:0); PA(20:5(7Z,9Z,11E,13E,17Z)-3OH(5,6,15)/a-17:0); PA(20:5(7Z,9Z,11E,13E,17Z)-3OH(5,6,15)/a-21:0); PA(20:5(7Z,9Z,11E,13E,17Z)-3OH(5,6,15)/a-25:0); PA(20:5(7Z,9Z,11E,13E,17Z)-3OH(5,6,15)/i-12:0); PA(20:5(7Z,9Z,11E,13E,17Z)-3OH(5,6,15)/i-13:0); PA(20:5(7Z,9Z,11E,13E,17Z)-3OH(5,6,15)/i-14:0); PA(20:5(7Z,9Z,11E,13E,17Z)-3OH(5,6,15)/i-15:0); PA(20:5(7Z,9Z,11E,13E,17Z)-3OH(5,6,15)/i-16:0); PA(20:5(7Z,9Z,11E,13E,17Z)-3OH(5,6,15)/i-17:0); PA(20:5(7Z,9Z,11E,13E,17Z)-3OH(5,6,15)/i-18:0); PA(20:5(7Z,9Z,11E,13E,17Z)-3OH(5,6,15)/i-19:0); PA(20:5(7Z,9Z,11E,13E,17Z)-3OH(5,6,15)/i-20:0); PA(20:5(7Z,9Z,11E,13E,17Z)-3OH(5,6,15)/i-21:0); PA(20:5(7Z,9Z,11E,13E,17Z)-3OH(5,6,15)/i-22:0); PA(20:5(7Z,9Z,11E,13E,17Z)-3OH(5,6,15)/i-24:0); PA(20:5(7Z,9Z,11E,13E,17Z)-3OH(5,6,15)/P-16:0); PA(21:0/10:0); PA(21:0/12:0); PA(21:0/13:0); PA(21:0/14:0); PA(21:0/15:0); PA(21:0/16:0); PA(21:0/17:0); PA(21:0/18:0); PA(21:0/18:1(12Z)-2OH(9,10)); PA(21:0/18:1(12Z)-O(9S,10R)); PA(21:0/18:1(9Z)-O(12,13)); PA(21:0/18:2(10E,12Z)+=O(9)); PA(21:0/18:2(9Z,11E)+=O(13)); PA(21:0/18:3(10,12,15)-OH(9)); PA(21:0/18:3(9,11,15)-OH(13)); PA(21:0/19:0); PA(21:0/20:0); PA(21:0/20:3(5Z,11Z,14Z)-O(8,9)); PA(21:0/20:3(5Z,8Z,11Z)-O(14R,15S)); PA(21:0/20:3(5Z,8Z,14Z)-O(11S,12R)); PA(21:0/20:3(6,8,11)-OH(5)); PA(21:0/20:3(8Z,11Z,14Z)-2OH(5,6)); PA(21:0/20:3(8Z,11Z,14Z)-O(5,6)); PA(21:0/20:4(5E,8Z,12Z,14Z)-OH(11R)); PA(21:0/20:4(5Z,7E,11Z,14Z)-OH(9)); PA(21:0/20:4(5Z,8Z,10E,14Z)-OH(12S)); PA(21:0/20:4(5Z,8Z,11Z,13E)+=O(15)); PA(21:0/20:4(5Z,8Z,11Z,13E)-OH(15S)); PA(21:0/20:4(5Z,8Z,11Z,14Z)-OH(16R)); PA(21:0/20:4(5Z,8Z,11Z,14Z)-OH(17)); PA(21:0/20:4(5Z,8Z,11Z,14Z)-OH(18R)); PA(21:0/20:4(5Z,8Z,11Z,14Z)-OH(19S)); PA(21:0/20:4(5Z,8Z,11Z,14Z)-OH(20)); PA(21:0/20:4(6E,8Z,11Z,13E)-2OH(5S,15S)); PA(21:0/20:4(6E,8Z,11Z,14Z)+=O(5)); PA(21:0/20:4(6E,8Z,11Z,14Z)-OH(5S)); PA(21:0/20:4(6Z,8E,10E,14Z)-2OH(5S,12R)); PA(21:0/20:4(7E,9E,11Z,13E)-3OH(5S,6R,15S)); PA(21:0/20:4(8Z,11Z,14Z,17Z)-2OH(5S,6R)); PA(21:0/20:5(5Z,8Z,10E,14Z,17Z)-OH(12)); PA(21:0/20:5(5Z,8Z,11Z,14Z,16E)-OH(18)); PA(21:0/20:5(5Z,8Z,11Z,14Z,16E)-OH(18R)); PA(21:0/20:5(6E,8Z,11Z,14Z,17Z)-OH(5)); PA(21:0/20:5(7Z,9Z,11E,13E,17Z)-3OH(5,6,15)); PA(21:0/21:0); PA(21:0/22:0); PA(21:0/22:5(4Z,7Z,10Z,13Z,19Z)-O(16,17)); PA(21:0/22:6(4Z,7Z,10Z,12E,16Z,19Z)-OH(14)); PA(21:0/22:6(4Z,7Z,11E,13Z,15E,19Z)-2OH(10S,17)); PA(21:0/22:6(4Z,8Z,10Z,13Z,16Z,19Z)-OH(7)); PA(21:0/22:6(5Z,7Z,10Z,13Z,16Z,19Z)-OH(4)); PA(21:0/22:6(5Z,8E,10Z,13Z,15E,19Z)-2OH(7S, 17S)); PA(21:0/5-iso PGF2VI); PA(21:0/6 keto-PGF1alpha); PA(21:0/8:0); PA(21:0/a-13:0); PA(21:0/a-15:0); PA(21:0/a-17:0); PA(21:0/a-21:0); PA(21:0/a-25:0); PA(21:0/i-12:0); PA(21:0/i-13:0); PA(21:0/i-14:0); PA(21:0/i-15:0); PA(21:0/i-16:0); PA(21:0/i-17:0); PA(21:0/i-18:0); PA(21:0/i-19:0); PA(21:0/i-20:0); PA(21:0/i-21:0); PA(21:0/i-22:0); PA(21:0/i-24:0); PA(21:0/LTE4); PA(21:0/PGD1); PA(21:0/PGD2); PA(21:0/PGE1); PA(21:0/PGE2); PA(21:0/PGF1alpha); PA(21:0/PGF2alpha); PA(21:0/PGJ2); PA(21:0/TXB2); PA(22:0/10:0); PA(22:0/12:0); PA(22:0/13:0); PA(22:0/14:0); PA(22:0/14:1(9Z)); PA(22:0/15:0); PA(22:0/16:0); PA(22:0/16:1(9Z)); PA(22:0/17:0); PA(22:0/18:0); PA(22:0/18:1(11Z)); PA(22:0/18:1(12Z)-2OH(9,10)); PA(22:0/18:1(12Z)-O(9S,10R)); PA(22:0/18:1(9Z)); PA(22:0/18:1(9Z)-O(12,13)); PA(22:0/18:2(10E,12Z)+=O(9)); PA(22:0/18:2(9Z,11E)+=O(13)); PA(22:0/18:2(9Z,12Z)); PA(22:0/18:3(10,12,15)-OH(9)); PA(22:0/18:3(6Z,9Z,12Z)); PA(22:0/18:3(9,11,15)-OH(13)); PA(22:0/18:3(9Z,12Z,15Z)); PA(22:0/18:4(6Z,9Z,12Z,15Z)); PA(22:0/19:0); PA(22:0/20:0); PA(22:0/20:1(11Z)); PA(22:0/20:2(11Z,14Z)); PA(22:0/20:3(5Z,11Z,14Z)-O(8,9)); PA(22:0/20:3(5Z,8Z,11Z)); PA(22:0/20:3(5Z,8Z,11Z)-O(14R,15S)); PA(22:0/20:3(5Z,8Z,14Z)-O(11S,12R)); PA(22:0/20:3(6,8,11)-OH(5)); PA(22:0/20:3(8Z,11Z,14Z)); PA(22:0/20:3(8Z,11Z,14Z)-2OH(5,6)); PA(22:0/20:3(8Z,11Z,14Z)-O(5,6)); PA(22:0/20:4(5E,8Z,12Z,14Z)-OH(11R)); PA(22:0/20:4(5Z,7E,11Z,14Z)-OH(9)); PA(22:0/20:4(5Z,8Z,10E,14Z)-OH(12S)); PA(22:0/20:4(5Z,8Z,11Z,13E)+=O(15)); PA(22:0/20:4(5Z,8Z,11Z,13E)-OH(15S)); PA(22:0/20:4(5Z,8Z,11Z,14Z)); PA(22:0/20:4(5Z,8Z,11Z,14Z)-OH(16R)); PA(22:0/20:4(5Z,8Z,11Z,14Z)-OH(17)); PA(22:0/20:4(5Z,8Z,11Z,14Z)-OH(18R)); PA(22:0/20:4(5Z,8Z,11Z,14Z)-OH(19S)); PA(22:0/20:4(5Z,8Z,11Z,14Z)-OH(20)); PA(22:0/20:4(6E,8Z,11Z,13E)-2OH(5S,15S)); PA(22:0/20:4(6E,8Z,11Z,14Z)+=O(5)); PA(22:0/20:4(6E,8Z,11Z,14Z)-OH(5S)); PA(22:0/20:4(6Z,8E,10E,14Z)-2OH(5S,12R)); PA(22:0/20:4(7E,9E,11Z,13E)-3OH(5S,6R,15S)); PA(22:0/20:4(8Z,11Z,14Z,17Z)); PA(22:0/20:4(8Z,11Z,14Z,17Z)-2OH(5S,6R)); PA(22:0/20:5(5Z,8Z,10E,14Z,17Z)-OH(12)); PA(22:0/20:5(5Z,8Z,11Z,14Z,16E)-OH(18)); PA(22:0/20:5(5Z,8Z,11Z,14Z,16E)-OH(18R)); PA(22:0/20:5(5Z,8Z,11Z,14Z,17Z)); PA(22:0/20:5(6E,8Z,11Z,14Z,17Z)-OH(5)); PA(22:0/20:5(7Z,9Z,11E,13E,17Z)-3OH(5,6,15)); PA(22:0/21:0); PA(22:0/22:0); PA(22:0/22:1(13Z)); PA(22:0/22:2(13Z,16Z)); PA(22:0/22:4(7Z,10Z,13Z,16Z)); PA(22:0/22:5(4Z,7Z,10Z,13Z,16Z)); PA(22:0/22:5(4Z,7Z,10Z,13Z,19Z)-O(16,17)); PA(22:0/22:5(7Z,10Z,13Z,16Z,19Z)); PA(22:0/22:6(4Z,7Z,10Z,12E,16Z,19Z)-OH(14)); PA(22:0/22:6(4Z,7Z,10Z,13E,15E,19Z)-OH(17)); PA(22:0/22:6(4Z,7Z,10Z,13Z,16Z,19Z)); PA(22:0/22:6(4Z,7Z,11E,13Z,15E,19Z)-2OH(10S,17)); PA(22:0/22:6(4Z,8Z,10Z,13Z,16Z,19Z)-OH(7)); PA(22:0/22:6(5Z,7Z,10Z,13Z,16Z,19Z)-OH(4)); PA(22:0/22:6(5Z,8E,10Z,13Z,15E,19Z)-2OH(7S, 17S)); PA(22:0/24:0); PA(22:0/24:1(15Z)); PA(22:0/5-iso PGF2VI); PA(22:0/6 keto-PGF1alpha); PA(22:0/8:0); PA(22:0/a-13:0); PA(22:0/a-15:0); PA(22:0/a-17:0); PA(22:0/a-21:0); PA(22:0/a-25:0); PA(22:0/i-12:0); PA(22:0/i-13:0); PA(22:0/i-14:0); PA(22:0/i-15:0); PA(22:0/i-16:0); PA(22:0/i-17:0); PA(22:0/i-18:0); PA(22:0/i-19:0); PA(22:0/i-20:0); PA(22:0/i-21:0); PA(22:0/i-22:0); PA(22:0/i-24:0); PA(22:0/LTE4); PA(22:0/PGD1); PA(22:0/PGD2); PA(22:0/PGE1); PA(22:0/PGE2); PA(22:0/PGF1alpha); PA(22:0/PGF2alpha); PA(22:0/PGJ2); PA(22:0/TXB2); PA(22:1(13Z)/14:0); PA(22:1(13Z)/14:1(9Z)); PA(22:1(13Z)/15:0); PA(22:1(13Z)/16:0); PA(22:1(13Z)/16:1(9Z)); PA(22:1(13Z)/18:0); PA(22:1(13Z)/18:1(11Z)); PA(22:1(13Z)/18:1(12Z)-2OH(9,10)); PA(22:1(13Z)/18:1(12Z)-O(9S,10R)); PA(22:1(13Z)/18:1(9Z)); PA(22:1(13Z)/18:1(9Z)-O(12,13)); PA(22:1(13Z)/18:2(10E,12Z)+=O(9)); PA(22:1(13Z)/18:2(9Z,11E)+=O(13)); PA(22:1(13Z)/18:2(9Z,12Z)); PA(22:1(13Z)/18:3(10,12,15)-OH(9)); PA(22:1(13Z)/18:3(6Z,9Z,12Z)); PA(22:1(13Z)/18:3(9,11,15)-OH(13)); PA(22:1(13Z)/18:3(9Z,12Z,15Z)); PA(22:1(13Z)/18:4(6Z,9Z,12Z,15Z)); PA(22:1(13Z)/19:2(10Z,13Z)); PA(22:1(13Z)/20:0); PA(22:1(13Z)/20:1(11Z)); PA(22:1(13Z)/20:2(11Z,14Z)); PA(22:1(13Z)/20:3(5Z,11Z,14Z)-O(8,9)); PA(22:1(13Z)/20:3(5Z,8Z,11Z)); PA(22:1(13Z)/20:3(5Z,8Z,11Z)-O(14R,15S)); PA(22:1(13Z)/20:3(5Z,8Z,14Z)-O(11S,12R)); PA(22:1(13Z)/20:3(6,8,11)-OH(5)); PA(22:1(13Z)/20:3(8Z,11Z,14Z)); PA(22:1(13Z)/20:3(8Z,11Z,14Z)-2OH(5,6)); PA(22:1(13Z)/20:3(8Z,11Z,14Z)-O(5,6)); PA(22:1(13Z)/20:4(5E,8Z,12Z,14Z)-OH(11R)); PA(22:1(13Z)/20:4(5Z,7E,11Z,14Z)-OH(9)); PA(22:1(13Z)/20:4(5Z,8Z,10E,14Z)-OH(12S)); PA(22:1(13Z)/20:4(5Z,8Z,11Z,13E)+=O(15)); PA(22:1(13Z)/20:4(5Z,8Z,11Z,13E)-OH(15S)); PA(22:1(13Z)/20:4(5Z,8Z,11Z,14Z)); PA(22:1(13Z)/20:4(5Z,8Z,11Z,14Z)-OH(16R)); PA(22:1(13Z)/20:4(5Z,8Z,11Z,14Z)-OH(17)); PA(22:1(13Z)/20:4(5Z,8Z,11Z,14Z)-OH(18R)); PA(22:1(13Z)/20:4(5Z,8Z,11Z,14Z)-OH(19S)); PA(22:1(13Z)/20:4(5Z,8Z,11Z,14Z)-OH(20)); PA(22:1(13Z)/20:4(6E,8Z,11Z,13E)-2OH(5S,15S)); PA(22:1(13Z)/20:4(6E,8Z,11Z,14Z)+=O(5)); PA(22:1(13Z)/20:4(6E,8Z,11Z,14Z)-OH(5S)); PA(22:1(13Z)/20:4(6Z,8E,10E,14Z)-2OH(5S,12R)); PA(22:1(13Z)/20:4(7E,9E,11Z,13E)-3OH(5S,6R,15S)); PA(22:1(13Z)/20:4(8Z,11Z,14Z,17Z)); PA(22:1(13Z)/20:4(8Z,11Z,14Z,17Z)-2OH(5S,6R)); PA(22:1(13Z)/20:5(5Z,8Z,10E,14Z,17Z)-OH(12)); PA(22:1(13Z)/20:5(5Z,8Z,11Z,14Z,16E)-OH(18)); PA(22:1(13Z)/20:5(5Z,8Z,11Z,14Z,16E)-OH(18R)); PA(22:1(13Z)/20:5(5Z,8Z,11Z,14Z,17Z)); PA(22:1(13Z)/20:5(6E,8Z,11Z,14Z,17Z)-OH(5)); PA(22:1(13Z)/20:5(7Z,9Z,11E,13E,17Z)-3OH(5,6,15)); PA(22:1(13Z)/22:0); PA(22:1(13Z)/22:1(13Z)); PA(22:1(13Z)/22:2(13Z,16Z)); PA(22:1(13Z)/22:4(7Z,10Z,13Z,16Z)); PA(22:1(13Z)/22:5(4Z,7Z,10Z,13Z,16Z)); PA(22:1(13Z)/22:5(4Z,7Z,10Z,13Z,19Z)-O(16,17)); PA(22:1(13Z)/22:5(7Z,10Z,13Z,16Z,19Z)); PA(22:1(13Z)/22:6(4Z,7Z,10Z,12E,16Z,19Z)-OH(14)); PA(22:1(13Z)/22:6(4Z,7Z,10Z,13E,15E,19Z)-OH(17)); PA(22:1(13Z)/22:6(4Z,7Z,10Z,13Z,16Z,19Z)); PA(22:1(13Z)/22:6(4Z,7Z,11E,13Z,15E,19Z)-2OH(10S,17)); PA(22:1(13Z)/22:6(4Z,8Z,10Z,13Z,16Z,19Z)-OH(7)); PA(22:1(13Z)/22:6(5Z,7Z,10Z,13Z,16Z,19Z)-OH(4)); PA(22:1(13Z)/22:6(5Z,8E,10Z,13Z,15E,19Z)-2OH(7S, 17S)); PA(22:1(13Z)/24:0); PA(22:1(13Z)/24:1(15Z)); PA(22:1(13Z)/5-iso PGF2VI); PA(22:1(13Z)/6 keto-PGF1alpha); PA(22:1(13Z)/LTE4); PA(22:1(13Z)/PGD1); PA(22:1(13Z)/PGD2); PA(22:1(13Z)/PGE1); PA(22:1(13Z)/PGE2); PA(22:1(13Z)/PGF1alpha); PA(22:1(13Z)/PGF2alpha); PA(22:1(13Z)/PGJ2); PA(22:1(13Z)/TXB2); PA(22:2(13Z,16Z)/14:0); PA(22:2(13Z,16Z)/14:1(9Z)); PA(22:2(13Z,16Z)/15:0); PA(22:2(13Z,16Z)/16:0); PA(22:2(13Z,16Z)/16:1(9Z)); PA(22:2(13Z,16Z)/18:0); PA(22:2(13Z,16Z)/18:1(11Z)); PA(22:2(13Z,16Z)/18:1(12Z)-2OH(9,10)); PA(22:2(13Z,16Z)/18:1(12Z)-O(9S,10R)); PA(22:2(13Z,16Z)/18:1(9Z)); PA(22:2(13Z,16Z)/18:1(9Z)-O(12,13)); PA(22:2(13Z,16Z)/18:2(10E,12Z)+=O(9)); PA(22:2(13Z,16Z)/18:2(9Z,11E)+=O(13)); PA(22:2(13Z,16Z)/18:2(9Z,12Z)); PA(22:2(13Z,16Z)/18:3(10,12,15)-OH(9)); PA(22:2(13Z,16Z)/18:3(6Z,9Z,12Z)); PA(22:2(13Z,16Z)/18:3(9,11,15)-OH(13)); PA(22:2(13Z,16Z)/18:3(9Z,12Z,15Z))